# Glycerolipid metabolism - Helicobacter pylori 52
KEGG pathway hpz00561
Organism: Helicobacter pylori 52 (Prokaryotes > Bacteria > Campylobacterota > Helicobacter)
The steps and any description are KEGG's general ones. This genome's genes are matched to them by orthology.
Class: Metabolism > Lipid metabolism

Reactions:
  1-Acyl-sn-glycerol 3-phosphate => Phosphatidate. Phosphatidate + CoA <=> 1-Acyl-sn-glycerol 3-phosphate + Acyl-CoA (R02241, EC 2.3.1.51). Catalysed by 1-acyl-sn-glycerol-3-phosphate acyltransferase: plsC (HPKB_0053).
  Acyl phosphate + sn-Glycerol 3-phosphate => 1-Acyl-sn-glycerol 3-phosphate. Acyl phosphate + sn-Glycerol 3-phosphate <=> 1-Acyl-sn-glycerol 3-phosphate + Orthophosphate (R12241, EC 2.3.1.275). Catalysed by acyl phosphate:glycerol-3-phosphate acyltransferase: HPKB_1412.
  1,2-Diacyl-sn-glycerol => Phosphatidate. ATP + 1,2-Diacyl-sn-glycerol <=> ADP + Phosphatidate (R02240, EC 2.7.1.107). Catalysed by diacylglycerol kinase (ATP): HPKB_0648.
  Glycerol <=> D-Glyceraldehyde. Glycerol + NADP+ <=> D-Glyceraldehyde + NADPH + H+ (R01041, EC 1.1.1.2). Catalysed by alcohol dehydrogenase (NADP+): adhA (HPKB_1034).
